One subsystem of AGORA2 Pseudomonas aeruginosa PAO1, a genome-scale metabolic model of Pseudomonas aeruginosa PAO1, version 2.01: 12 reactions and 24 genes.
Reactions are grouped by the subsystem they have in other AGORA2 strains.

reaction | equation | compartment | EC | gene rule | PMID
Alanyl Aminopeptidase (Cys-Gly) | L-cysteinylglycine + H2O -> L-cysteine + Glycine | cytoplasm | 3.4.11.1, 3.4.11.2, 3.4.11.23, 3.4.13.-, 3.4.13.18 | DW52_RS0119210 or WP_003114412.1 or DW52_RS0121085 or DW52_RS0115795 or DW52_RS0122065 or DW52_RS0117790 or WP_003095918.1 | -
Gamma-Glutamylcysteine Synthetase | ATP + L-cysteine + L-glutamate -> ADP + gamma-L-Glutamyl-L-cysteine + H+ + phosphate | cytoplasm | 6.3.2.2 | DW52_RS0129865 or WP_003109990.1 | -
Glutathione Synthetase | ATP + gamma-L-Glutamyl-L-cysteine + Glycine -> ADP + Reduced glutathione + H+ + phosphate | cytoplasm | 6.3.2.3 | DW52_RS0102365 | -
Glutathione: 15-HPETE oxidoreductase | 15(S)-HPETE(1-) + 2 Reduced glutathione <-> Oxidized glutathione + H2O + (15S)-15-Hydroxy-5,8,11-cis-13-trans-eicosatetraenoate | cytoplasm | - | DW52_RS0107310 or WP_003109429.1 or WP_003082631.1 | -
glutathione disulfide reductase | 2 Reduced glutathione + NADP+ <-> Oxidized glutathione + H+ + NADPH | cytoplasm | 1.8.1.7 | WP_003100366.1 or DW52_RS0111460 | -
Glutathione Peroxidase | 2 Reduced glutathione + Hydrogen peroxide -> Oxidized glutathione + 2 H2O | cytoplasm | 1.11.1.9 | WP_003109429.1 or DW52_RS0107310 or WP_003082631.1 or WP_003109429.1 or DW52_RS0107310 or WP_003082631.1 | -
Glutathione:poly(4-glutamyl-cysteinyl)glycine 4-glutamylcysteinyltransferase | (gamma-Glutamylcysteine)n-glycine + Reduced glutathione <-> [Glu(-Cys)]n+1-Gly + Glycine | cytoplasm | - | WP_047695923.1 | -
5-Oxoproline Amidohydrolase (ATP-Hydrolysing) (Ir) | 5-oxoprolinate + ATP + 2 H2O -> ADP + L-glutamate + H+ + phosphate | cytoplasm | 3.5.2.9 | WP_003112934.1 or WP_003082966.1 | -
(5-Glutamyl)-peptide:amino-acid 5-glutamyltransferase | L-3-Cyanoalanine + L-glutamate + H+ <-> gamma-Glutamyl-beta-cyanoalanine + H2O | cytoplasm | 2.3.2.2 | DW52_RS0107575 or WP_047696237.1 or DW52_RS0102110 | -
(5-Glutamyl)-peptide:amino-acid 5-glutamyltransferase | L-3-Cyanoalanine + L-glutamate + 2 H+ -> gamma-Glutamyl-3-aminopropiononitrile + CO2 + H2O | cytoplasm | 2.3.2.2 | DW52_RS0107575 or WP_047696237.1 or DW52_RS0102110 | -
Gamma-glutamyltransferase | L-cysteinylglycine + L-glutamate -> Reduced glutathione + H2O | cytoplasm | 2.3.2.2 | DW52_RS0107575 or WP_047696237.1 or DW52_RS0102110 | -
trypanothione:hydroperoxide oxidoreductase | N1,N8-Bis(glutathionyl)spermidine + Hydroperoxide <-> H2O + ROH + Trypanothione disulfide | cytoplasm | - | WP_003086262.1 or WP_003083605.1 or DW52_RS0112405 | -

Subsystem: Glutathione metabolism